Pathway: Biosynthesis of secondary metabolites - Flavihumibacter rivuli (part 2 of 2)
KEGG pathway flv01110
Organism: Flavihumibacter rivuli (Prokaryotes > Bacteria > Bacteroidota > Flavihumibacter)
Genes are placed on KEGG's reference pathway by orthology. The organism may not use every step.
Only part of this genome's gene assignments is listed here.

[Further reactions]
- Acetate <=> Acetyl-CoA. ATP + Acetate + CoA <=> AMP + Diphosphate + Acetyl-CoA (R00235, EC 6.2.1.1). Catalysed by acetyl-CoA synthetase: acsA (KJS94_05255), acs (KJS94_16085).
- Propanoyl-CoA + Acetyl-CoA <=> 2-Methylacetoacetyl-CoA. Propanoyl-CoA + Acetyl-CoA <=> CoA + 2-Methylacetoacetyl-CoA (R00927, EC 2.3.1.16). Catalysed by acetyl-CoA acyltransferase: KJS94_17555.
- cis-beta-D-Glucosyl-2-hydroxycinnamate <=> cis-2-Hydroxycinnamate. cis-beta-D-Glucosyl-2-hydroxycinnamate + H2O <=> cis-2-Hydroxycinnamate + D-Glucose (R04998, EC 3.2.1.21). Catalysed by beta-glucosidase: KJS94_13555, bglX (KJS94_15375); beta-glucosidase: KJS94_06655.
- Malonyl-CoA <=> Dodecanoyl-[acyl-carrier protein]. Malonyl-CoA + Acetyl-CoA <=> Dodecanoyl-[acyl-carrier protein] (R11671). Catalysed by 3-oxoacyl-[acyl-carrier protein] reductase: fabG (KJS94_11975); [acyl-carrier-protein] S-malonyltransferase: fabD.
- L-Aspartate <=> Oxaloacetate. L-Aspartate + 2-Oxoglutarate <=> Oxaloacetate + L-Glutamate (R00355, EC 2.6.1.1). Catalysed by aspartate aminotransferase: KJS94_01225, KJS94_07095, KJS94_14045.
- Oxaloacetate <=> Phosphoenolpyruvate. ATP + Oxaloacetate <=> ADP + Phosphoenolpyruvate + CO2 (R00341, EC 4.1.1.49). Catalysed by phosphoenolpyruvate carboxykinase (ATP): pckA (KJS94_08610).
- Pyruvate <=> Phosphoenolpyruvate. ATP + Pyruvate + H2O <=> AMP + Phosphoenolpyruvate + Orthophosphate (R00199, EC 2.7.9.2). Catalysed by pyruvate, water dikinase: ppsA (KJS94_05715).
- Pyruvate <=> Phosphoenolpyruvate. ATP + Pyruvate <=> ADP + Phosphoenolpyruvate (R00200, EC 2.7.1.40). Catalysed by pyruvate kinase: pyk (KJS94_04240), KJS94_04490.
- Pyruvate <=> Acetyl-CoA. Pyruvate + CoA + NAD+ <=> Acetyl-CoA + CO2 + NADH + H+ (R00209, EC 1.2.1.104). Catalysed by pyruvate dehydrogenase E1 component subunit alpha: pdhA (KJS94_05260), pdhA (KJS94_05365); pyruvate dehydrogenase E1 component subunit beta: KJS94_04785, KJS94_05265; dihydrolipoyl dehydrogenase: lpdA; pyruvate dehydrogenase E2 component (dihydrolipoyllysine-residue acetyltransferase): KJS94_17730.
- Pyruvate <=> Acetyl-CoA. 2 Reduced ferredoxin + Acetyl-CoA + CO2 + 2 H+ <=> 2 Oxidized ferredoxin + Pyruvate + CoA (R01196, EC 1.2.7.11). Catalysed by 2-oxoglutarate/2-oxoacid ferredoxin oxidoreductase subunit alpha: KJS94_15950; 2-oxoglutarate/2-oxoacid ferredoxin oxidoreductase subunit beta: KJS94_12300.
- Oxaloacetate <=> Phosphoenolpyruvate. GTP + Oxaloacetate <=> GDP + Phosphoenolpyruvate + CO2 (R00431, EC 4.1.1.32). Catalysed by phosphoenolpyruvate carboxykinase (GTP): KJS94_14175.
- Oxaloacetate <=> Phosphoenolpyruvate. ITP + Oxaloacetate <=> IDP + Phosphoenolpyruvate + CO2 (R00726, EC 4.1.1.32). Catalysed by phosphoenolpyruvate carboxykinase (GTP): KJS94_14175.
- 4-Coumarate <=> 4-Hydroxystyrene. 4-Coumarate <=> 4-Hydroxystyrene + CO2 (R02952, EC 4.1.1.102). Catalysed by flavin prenyltransferase: KJS94_00835.
- Sinapyl alcohol <=> Syringyl lignin (R03919, EC 1.11.1.21). Catalysed by catalase-peroxidase: katG (KJS94_06080).
- Dopamine <=> 3,4-Dihydroxyphenylacetaldehyde. Dopamine + H2O + Oxygen <=> 3,4-Dihydroxyphenylacetaldehyde + Ammonia + Hydrogen peroxide (R04300, EC 1.4.3.4). Catalysed by monoamine oxidase: KJS94_17645.
- L-Tyrosine <=> 3-(4-Hydroxyphenyl)pyruvate. L-Tyrosine + 2-Oxoglutarate <=> 3-(4-Hydroxyphenyl)pyruvate + L-Glutamate (R00734, EC 2.6.1.1). Catalysed by aspartate aminotransferase: KJS94_01225, KJS94_07095, KJS94_14045.
- Coniferyl alcohol <=> Guaiacyl lignin (R02596, EC 1.11.1.21). Catalysed by catalase-peroxidase: katG.
- 4-Coumaryl alcohol <=> p-Hydroxyphenyl lignin (R04007, EC 1.11.1.21). Catalysed by catalase-peroxidase: katG.
- all-trans-Neurosporene <=> beta-Zeacarotene (R04801, EC 5.5.1.19). Catalysed by lycopene beta-cyclase: KJS94_16660.
- Dimethylallyl diphosphate <=> tRNA containing 6-isopentenyladenosine. Dimethylallyl diphosphate + tRNA adenine <=> Diphosphate + tRNA containing 6-isopentenyladenosine (R01122, EC 2.5.1.75). Catalysed by tRNA dimethylallyltransferase: miaA (KJS94_03170).
- Dimethylallyl diphosphate <=> 1-Hydroxy-2-methyl-2-butenyl 4-diphosphate. Dimethylallyl diphosphate + 2 Oxidized ferredoxin + H2O <=> 1-Hydroxy-2-methyl-2-butenyl 4-diphosphate + 2 Reduced ferredoxin + 2 H+ (R08210, EC 1.17.7.4). Catalysed by 4-hydroxy-3-methylbut-2-en-1-yl diphosphate reductase: KJS94_00495.
- Chorismate <=> 3-[(1-Carboxyvinyl)oxy]benzoate. Chorismate <=> 3-[(1-Carboxyvinyl)oxy]benzoate + H2O (R10666, EC 4.2.1.151). Catalysed by chorismate dehydratase: KJS94_04285.
- 3-[(1-Carboxyvinyl)oxy]benzoate <=> 6-Amino-6-deoxyfutalosine. S-Adenosyl-L-methionine + 3-[(1-Carboxyvinyl)oxy]benzoate + H2O <=> 6-Amino-6-deoxyfutalosine + L-Methionine + HCO3- (R10667, EC 2.5.1.120). Catalysed by aminodeoxyfutalosine synthase: mqnE (KJS94_06925).
- Dehypoxanthine futalosine <=> Cyclic dehypoxanthine futalosine. Dehypoxanthine futalosine + S-Adenosyl-L-methionine <=> Cyclic dehypoxanthine futalosine + 5'-Deoxyadenosine + L-Methionine (R08588, EC 1.21.98.1). Catalysed by cyclic dehypoxanthinyl futalosine synthase: mqnC (KJS94_13070).
- Cyclic dehypoxanthine futalosine <=> 1,4-Dihydroxy-6-naphthoate. Cyclic dehypoxanthine futalosine <=> 1,4-Dihydroxy-6-naphthoate + Glycerone (R08589, EC 4.1.99.29). Catalysed by 5,8-dihydroxy-2-naphthoate synthase: KJS94_00910.
- 6-Amino-6-deoxyfutalosine <=> Futalosine. 6-Amino-6-deoxyfutalosine + H2O <=> Futalosine + Ammonia (R10695, EC 3.5.4.40). Catalysed by aminodeoxyfutalosine deaminase: KJS94_10625.
- Futalosine <=> Dehypoxanthine futalosine. Futalosine + H2O <=> Dehypoxanthine futalosine + Hypoxanthine (R08587, EC 3.2.2.26). Catalysed by futalosine hydrolase: mqnB (KJS94_00915).
- 2-Oxoglutarate <=> Succinyl-CoA. 2 Reduced ferredoxin + Succinyl-CoA + CO2 + 2 H+ <=> 2 Oxidized ferredoxin + 2-Oxoglutarate + CoA (R01197, EC 1.2.7.11, 1.2.7.3). Catalysed by 2-oxoglutarate/2-oxoacid ferredoxin oxidoreductase subunit alpha: KJS94_15950; 2-oxoglutarate/2-oxoacid ferredoxin oxidoreductase subunit beta: KJS94_12300.
- 2-Oxoglutarate <=> Succinyl-CoA. 2-Oxoglutarate + CoA + NAD+ <=> Succinyl-CoA + CO2 + NADH + H+ (R08549, EC 1.2.1.105). Catalysed by 2-oxoglutarate dehydrogenase E1 component: KJS94_08310; dihydrolipoyl dehydrogenase: lpdA; 2-oxoglutarate dehydrogenase E2 component (dihydrolipoamide succinyltransferase): KJS94_07255, odhB (KJS94_08305).
- L-Glutamate <=> 2-Oxoglutarate. 2 L-Glutamate + NADP+ <=> L-Glutamine + 2-Oxoglutarate + NADPH + H+ (R00114, EC 1.4.1.13). Catalysed by glutamate synthase (NADPH) large chain: gltB (KJS94_07985).
- L-Glutamate <=> L-Glutamyl 5-phosphate. ATP + L-Glutamate <=> ADP + L-Glutamyl 5-phosphate (R00239, EC 2.7.2.11). Catalysed by glutamate 5-kinase: proB (KJS94_02080).
- N-Acetyl-L-glutamate <=> N-Acetyl-L-glutamate 5-phosphate. ATP + N-Acetyl-L-glutamate <=> ADP + N-Acetyl-L-glutamate 5-phosphate (R02649, EC 2.7.2.8). Catalysed by acetylglutamate kinase: argB (KJS94_01875).
- Uroporphyrinogen I <=> Coproporphyrinogen I. Uroporphyrinogen I <=> Coproporphyrinogen I + 4 CO2 (R04972, EC 4.1.1.37). Catalysed by uroporphyrinogen decarboxylase: hemE.
- Heme <=> Heme O. Heme + H2O + trans,trans-Farnesyl diphosphate <=> Heme O + Diphosphate (R07411, EC 2.5.1.141). Catalysed by heme o synthase: cyoE (KJS94_12840).
- 3-Phospho-D-glycerate <=> 3-Phosphonooxypyruvate. 3-Phospho-D-glycerate + NAD+ <=> 3-Phosphonooxypyruvate + NADH + H+ (R01513, EC 1.1.1.95). Catalysed by D-3-phosphoglycerate dehydrogenase / 2-oxoglutarate reductase: serA (KJS94_05300), KJS94_17140.
- L-Serine <=> Pyruvate. L-Serine <=> Pyruvate + Ammonia (R00220, EC 4.3.1.17, 4.3.1.19). Catalysed by L-serine dehydratase: KJS94_06945; threonine dehydratase: ilvA (KJS94_07975).
- O-Phospho-L-serine <=> 3-Phosphonooxypyruvate. O-Phospho-L-serine + 2-Oxoglutarate <=> 3-Phosphonooxypyruvate + L-Glutamate (R04173, EC 2.6.1.52). Catalysed by phosphoserine aminotransferase: serC (KJS94_11030).
- L-Serine <=> L-Cysteine. L-Serine + Hydrogen sulfide <=> L-Cysteine + H2O (R00891, EC 4.2.1.22). Catalysed by cystathionine beta-synthase: KJS94_00885.
- L-Serine <=> L-Cystathionine. L-Serine + L-Homocysteine <=> L-Cystathionine + H2O (R01290, EC 4.2.1.22). Catalysed by cystathionine beta-synthase: KJS94_00885.
- L-Cystathionine <=> L-Homocysteine. L-Cystathionine + H2O <=> L-Homocysteine + Ammonia + Pyruvate (R01286, EC 4.4.1.13). Catalysed by cysteine-S-conjugate beta-lyase: KJS94_00080, KJS94_13935.
- L-Homocysteine <=> L-Methionine. 5-Methyltetrahydrofolate + L-Homocysteine <=> Tetrahydrofolate + L-Methionine (R00946, EC 2.1.1.13). Catalysed by 5-methyltetrahydrofolate--homocysteine methyltransferase: metH (KJS94_11490).
- 2-(2'-Methylthio)ethylmalic acid <=> 3-(2'-Methylthio)ethylmalic acid (R08620, EC 4.2.1.170). Catalysed by 3-isopropylmalate/(R)-2-methylmalate dehydratase large subunit: leuC.
- 2-Oxo-5-methylthiopentanoic acid <=> Homomethionine. 2-Oxo-5-methylthiopentanoic acid + L-Amino acid <=> Homomethionine + 2-Oxo acid (R08622, EC 2.6.1.-). Catalysed by branched-chain amino acid aminotransferase: KJS94_07595, KJS94_07950.
- D-Glycerate <=> 2-Phospho-D-glycerate. D-Glycerate + ATP <=> 2-Phospho-D-glycerate + ADP (R08572, EC 2.7.1.165). Catalysed by glycerate 2-kinase: KJS94_14180.
- 2-Phospho-D-glycerate <=> Phosphoenolpyruvate. 2-Phospho-D-glycerate <=> Phosphoenolpyruvate + H2O (R00658, EC 4.2.1.11). Catalysed by enolase 1/2/3: eno (KJS94_16025).
- 2-Phospho-D-glycerate <=> 3-Phospho-D-glycerate (R01518, EC 5.4.2.12). Catalysed by 2,3-bisphosphoglycerate-independent phosphoglycerate mutase: gpmI (KJS94_16870).
- Ammonia <=> L-Glutamine. L-Glutamine + H2O <=> L-Glutamate + Ammonia (R00256, EC 3.5.1.2, 6.3.5.5). Catalysed by glutaminase: glsA (KJS94_07800); carbamoyl-phosphate synthase large subunit: carB; carbamoyl-phosphate synthase small subunit: carA; phosphoribosylformylglycinamidine synthase subunit PurQ / glutaminase: purQ (KJS94_18095).
- Acarbose <=> Acarbose 7IV-phosphate. ATP + Acarbose <=> ADP + Acarbose 7IV-phosphate (R11184, EC 2.7.1.187). Catalysed by acarbose 7IV-phosphotransferase: KJS94_14640.
- L-Proline <=> (S)-1-Pyrroline-5-carboxylate. L-Proline + NAD+ <=> (S)-1-Pyrroline-5-carboxylate + NADH + H+ (R01248, EC 1.5.1.2). Catalysed by pyrroline-5-carboxylate reductase: proC (KJS94_07670).
- L-Proline <=> (S)-1-Pyrroline-5-carboxylate. L-Proline + NADP+ <=> (S)-1-Pyrroline-5-carboxylate + NADPH + H+ (R01251, EC 1.5.1.2). Catalysed by pyrroline-5-carboxylate reductase: proC.
- ATP + Glycerol <=> ADP + sn-Glycerol 3-phosphate (R00847, EC 2.7.1.30). Catalysed by glycerol kinase: glpK (KJS94_10170).
- Links D-Glyceraldehyde and D-Glycerate. D-Glyceraldehyde + NAD+ + H2O <=> D-Glycerate + NADH + H+ (R01752, EC 1.2.1.3). Catalysed by aldehyde dehydrogenase (NAD+): KJS94_15810.
- CDP-diacylglycerol <=> Phosphatidylserine. CDP-diacylglycerol + L-Serine <=> CMP + Phosphatidylserine (R01800, EC 2.7.8.8). Catalysed by CDP-diacylglycerol---serine O-phosphatidyltransferase: KJS94_08600.
- Phosphatidylserine <=> Phosphatidylethanolamine. Phosphatidylserine <=> Phosphatidylethanolamine + CO2 (R02055, EC 4.1.1.65). Catalysed by phosphatidylserine decarboxylase: KJS94_15920.
- Phosphatidate <=> CDP-diacylglycerol. CTP + Phosphatidate <=> Diphosphate + CDP-diacylglycerol (R01799, EC 2.7.7.41). Catalysed by phosphatidate cytidylyltransferase: KJS94_15835.
- Phosphatidate <=> 1-Acyl-sn-glycerol 3-phosphate. Phosphatidate + CoA <=> 1-Acyl-sn-glycerol 3-phosphate + Acyl-CoA (R02241, EC 2.3.1.51). Catalysed by 1-acyl-sn-glycerol-3-phosphate acyltransferase: KJS94_04430, KJS94_05545, KJS94_16090.
- ADP <=> ATP. ATP + NDP <=> ADP + Nucleoside triphosphate (R00331, EC 2.7.4.6). Catalysed by nucleoside-diphosphate kinase: KJS94_05410.
- L-Ornithine <=> L-Glutamate 5-semialdehyde. L-Ornithine + 2-Oxoglutarate <=> L-Glutamate 5-semialdehyde + L-Glutamate (R00667, EC 2.6.1.13). Catalysed by ornithine--oxo-acid transaminase: rocD (KJS94_04165).
- L-Glutamate 5-semialdehyde <=> L-Glutamyl 5-phosphate. L-Glutamate 5-semialdehyde + Orthophosphate + NADP+ <=> L-Glutamyl 5-phosphate + NADPH + H+ (R03313, EC 1.2.1.41). Catalysed by glutamate-5-semialdehyde dehydrogenase: KJS94_02075.
- N-Acetyl-L-glutamate 5-semialdehyde <=> N-Acetyl-L-glutamate 5-phosphate. N-Acetyl-L-glutamate 5-semialdehyde + Orthophosphate + NADP+ <=> N-Acetyl-L-glutamate 5-phosphate + NADPH + H+ (R03443, EC 1.2.1.38). Catalysed by N-acetyl-gamma-glutamyl-phosphate reductase: argC (KJS94_01860).
- sn-Glycerol 3-phosphate <=> Glycerone phosphate. sn-Glycerol 3-phosphate + NAD+ <=> Glycerone phosphate + NADH + H+ (R00842, EC 1.1.1.94). Catalysed by glycerol-3-phosphate dehydrogenase (NAD(P)+): KJS94_16780.
- sn-Glycerol 3-phosphate <=> Glycerone phosphate. sn-Glycerol 3-phosphate + NADP+ <=> Glycerone phosphate + NADPH + H+ (R00844, EC 1.1.1.94). Catalysed by glycerol-3-phosphate dehydrogenase (NAD(P)+): KJS94_16780.
- sn-Glycerol 3-phosphate <=> Glycerone phosphate. sn-Glycerol 3-phosphate + FAD <=> Glycerone phosphate + FADH2 (R00848, EC 1.1.5.3). Catalysed by glycerol-3-phosphate dehydrogenase: KJS94_10175.
- sn-Glycerol 3-phosphate <=> 1-Acyl-sn-glycerol 3-phosphate. Acyl phosphate + sn-Glycerol 3-phosphate <=> 1-Acyl-sn-glycerol 3-phosphate + Orthophosphate (R12241, EC 2.3.1.275). Catalysed by acyl phosphate:glycerol-3-phosphate acyltransferase: plsY (KJS94_04600).
- D-Ribulose 5-phosphate <=> D-Xylulose 5-phosphate (R01529, EC 5.1.3.1). Catalysed by ribulose-phosphate 3-epimerase: rpe (KJS94_03450).
- 2-Polyprenyl-6-methoxy-1,4-benzoquinone <=> 2-Polyprenyl-3-methyl-6-methoxy-1,4-benzoquinone. 2-Polyprenyl-6-methoxy-1,4-benzoquinone + S-Adenosyl-L-methionine <=> 2-Polyprenyl-3-methyl-6-methoxy-1,4-benzoquinone + S-Adenosyl-L-homocysteine (R08774). Catalysed by demethylmenaquinone methyltransferase / 2-methoxy-6-polyprenyl-1,4-benzoquinol methylase: ubiE.
- D-Fructose 6-phosphate <=> D-Fructose 1,6-bisphosphate. ATP + D-Fructose 6-phosphate <=> ADP + D-Fructose 1,6-bisphosphate (R00756, EC 2.7.1.11). Catalysed by 6-phosphofructokinase 1: pfkA (KJS94_04245); 6-phosphofructokinase 2: KJS94_13150.
- D-Fructose 1,6-bisphosphate <=> Glycerone phosphate + D-Glyceraldehyde 3-phosphate (R01068, EC 4.1.2.13). Catalysed by fructose-bisphosphate aldolase, class II: fbaA (KJS94_00870); fructose-bisphosphate aldolase, class I: KJS94_00865.
- D-Glyceraldehyde 3-phosphate <=> Glycerone phosphate (R01015, EC 5.3.1.1). Catalysed by triosephosphate isomerase (TIM): tpiA (KJS94_04905).
- D-Glyceraldehyde 3-phosphate + D-Fructose 6-phosphate <=> D-Erythrose 4-phosphate + D-Xylulose 5-phosphate. D-Fructose 6-phosphate + D-Glyceraldehyde 3-phosphate <=> D-Erythrose 4-phosphate + D-Xylulose 5-phosphate (R01067, EC 2.2.1.1). Catalysed by transketolase: KJS94_10335.
- D-Glyceraldehyde 3-phosphate + Sedoheptulose 7-phosphate <=> D-Xylulose 5-phosphate + D-Ribose 5-phosphate. Sedoheptulose 7-phosphate + D-Glyceraldehyde 3-phosphate <=> D-Ribose 5-phosphate + D-Xylulose 5-phosphate (R01641, EC 2.2.1.1). Catalysed by transketolase: KJS94_10335.
- D-Ribose 5-phosphate <=> 5-Phospho-alpha-D-ribose 1-diphosphate. ATP + D-Ribose 5-phosphate <=> AMP + 5-Phospho-alpha-D-ribose 1-diphosphate (R01049, EC 2.7.6.1). Catalysed by ribose-phosphate pyrophosphokinase: KJS94_01070.
- D-Ribose 5-phosphate <=> D-Ribulose 5-phosphate (R01056, EC 5.3.1.6). Catalysed by ribose 5-phosphate isomerase B: rpiB (KJS94_13880).
- D-Glyceraldehyde 3-phosphate + Sedoheptulose 7-phosphate <=> D-Erythrose 4-phosphate + D-Fructose 6-phosphate. Sedoheptulose 7-phosphate + D-Glyceraldehyde 3-phosphate <=> D-Erythrose 4-phosphate + D-Fructose 6-phosphate (R08575, EC 2.2.1.2). Catalysed by transaldolase: fsa (KJS94_03230).
- D-Fructose 6-phosphate <=> D-Fructose 1,6-bisphosphate. D-Fructose 1,6-bisphosphate + H2O <=> D-Fructose 6-phosphate + Orthophosphate (R00762, EC 3.1.3.11). Catalysed by fructose-1,6-bisphosphatase I: fbp (KJS94_06400).
- 2-Oxoadipate <=> Glutaryl-CoA. 2-Oxoadipate + CoA + NAD+ <=> Glutaryl-CoA + CO2 + NADH + H+ (R01933, EC 1.2.1.-). Catalysed by dihydrolipoyl dehydrogenase: lpdA; 2-oxoglutarate dehydrogenase E2 component (dihydrolipoamide succinyltransferase): KJS94_07255, odhB.
- Glutaryl-CoA <=> Crotonoyl-CoA. Glutaryl-CoA + Electron-transferring flavoprotein <=> Crotonoyl-CoA + Reduced electron-transferring flavoprotein + CO2 (R02488, EC 1.3.8.6). Catalysed by glutaryl-CoA dehydrogenase: KJS94_00795.
- Indole <=> L-Tryptophan. L-Serine + Indole <=> L-Tryptophan + H2O (R00674, EC 4.2.1.20). Catalysed by tryptophan synthase alpha chain: trpA; tryptophan synthase beta chain: trpB.
- L-Arginine <=> Urea + L-Ornithine. L-Arginine + H2O <=> L-Ornithine + Urea (R00551, EC 3.5.3.1). Catalysed by arginase: KJS94_04260.
- Agmatine <=> Putrescine. Agmatine + H2O <=> Putrescine + Urea (R01157, EC 3.5.3.11). Catalysed by agmatinase: KJS94_06340.
- Agmatine <=> N-Carbamoylputrescine. Agmatine + H2O <=> N-Carbamoylputrescine + Ammonia (R01416, EC 3.5.3.12). Catalysed by agmatine deiminase: KJS94_07175.
- Isocitrate <=> Oxalosuccinate. Isocitrate + NADP+ <=> Oxalosuccinate + NADPH + H+ (R01899, EC 1.1.1.42). Catalysed by isocitrate dehydrogenase: KJS94_03735, KJS94_16915.
- Oxalosuccinate <=> 2-Oxoglutarate. Oxalosuccinate <=> 2-Oxoglutarate + CO2 (R00268, EC 1.1.1.42). Catalysed by isocitrate dehydrogenase: KJS94_03735, KJS94_16915.
- (S)-Malate <=> Fumarate. (S)-Malate <=> Fumarate + H2O (R01082, EC 4.2.1.2). Catalysed by fumarate hydratase, class II: fumC (KJS94_09985).
- D-Glucose 1-phosphate <=> alpha-D-Glucose 6-phosphate (R00959, EC 5.4.2.2). Catalysed by phosphoglucomutase: KJS94_05020.
- alpha-D-Glucose 6-phosphate <=> beta-D-Glucose 6-phosphate (R02739, EC 5.3.1.9). Catalysed by glucose-6-phosphate isomerase: pgi (KJS94_04690).
- beta-D-Glucose 6-phosphate <=> D-Glucono-1,5-lactone 6-phosphate. beta-D-Glucose 6-phosphate + NADP+ <=> D-Glucono-1,5-lactone 6-phosphate + NADPH + H+ (R02736, EC 1.1.1.363, 1.1.1.49). Catalysed by glucose-6-phosphate 1-dehydrogenase: zwf (KJS94_12740).
- D-Glucono-1,5-lactone 6-phosphate <=> 6-Phospho-D-gluconate. D-Glucono-1,5-lactone 6-phosphate + H2O <=> 6-Phospho-D-gluconate (R02035, EC 3.1.1.31). Catalysed by 6-phosphogluconolactonase: pgl (KJS94_12745).
- 6-Phospho-D-gluconate <=> D-Ribulose 5-phosphate. 6-Phospho-D-gluconate + NADP+ <=> D-Ribulose 5-phosphate + CO2 + NADPH + H+ (R01528, EC 1.1.1.44). Catalysed by 6-phosphogluconate dehydrogenase: gndA (KJS94_12735).
- 6-Phospho-D-gluconate <=> D-Ribulose 5-phosphate. 6-Phospho-D-gluconate + NAD+ <=> D-Ribulose 5-phosphate + CO2 + NADH + H+ (R10221, EC 1.1.1.343). Catalysed by 6-phosphogluconate dehydrogenase: gndA.
- beta-D-Glucose 6-phosphate <=> D-Glucono-1,5-lactone 6-phosphate. beta-D-Glucose 6-phosphate + NAD+ <=> D-Glucono-1,5-lactone 6-phosphate + NADH + H+ (R10907, EC 1.1.1.363). Catalysed by glucose-6-phosphate 1-dehydrogenase: zwf.
- alpha-D-Glucose 6-phosphate <=> beta-D-Fructose 6-phosphate (R02740, EC 5.3.1.9). Catalysed by glucose-6-phosphate isomerase: pgi.
- alpha-D-Glucose 6-phosphate <=> D-Fructose 6-phosphate (R13199, EC 5.3.1.9). Catalysed by glucose-6-phosphate isomerase: pgi.
- D-Glucose 1-phosphate <=> D-Glucose 6-phosphate (R08639, EC 5.4.2.2). Catalysed by phosphoglucomutase: KJS94_05020.
- D-Glucose 6-phosphate <=> D-Glucose. ATP + D-Glucose <=> ADP + D-Glucose 6-phosphate (R00299, EC 2.7.1.2). Catalysed by glucokinase: KJS94_05090, KJS94_09585.
- D-Glucose 6-phosphate <=> D-Fructose 6-phosphate (R00771, EC 5.3.1.9). Catalysed by glucose-6-phosphate isomerase: pgi.
- 1D-myo-Inositol 3-phosphate <=> myo-Inositol. 1D-myo-Inositol 3-phosphate + H2O <=> myo-Inositol + Orthophosphate (R01187, EC 3.1.3.25). Catalysed by myo-inositol-1(or 4)-monophosphatase: KJS94_13275.
- Starch <=> D-Glucose 1-phosphate. Starch + Orthophosphate <=> Amylose + D-Glucose 1-phosphate (R02111, EC 2.4.1.1). Catalysed by glycogen phosphorylase: glgP (KJS94_03765), glgP (KJS94_14815); 4-alpha-glucanotransferase: KJS94_05160.
- alpha,alpha-Trehalose <=> D-Glucose. alpha,alpha-Trehalose + H2O <=> 2 D-Glucose (R00010, EC 3.2.1.28). Catalysed by alpha,alpha-trehalase: treA (KJS94_17260).
- L-Homoserine <=> O-Succinyl-L-homoserine. Succinyl-CoA + L-Homoserine <=> CoA + O-Succinyl-L-homoserine (R01777, EC 2.3.1.46). Catalysed by homoserine O-acetyltransferase/O-succinyltransferase: metX (KJS94_00285), metX (KJS94_14840).
- Succinate <=> Succinyl-CoA. ATP + Succinate + CoA <=> ADP + Orthophosphate + Succinyl-CoA (R00405, EC 6.2.1.5). Catalysed by succinyl-CoA synthetase alpha subunit: sucD (KJS94_00180); succinyl-CoA synthetase beta subunit: sucC (KJS94_03135).
- Succinate <=> Fumarate. Quinone + Succinate <=> Hydroquinone + Fumarate (R02164, EC 1.3.5.1). Catalysed by succinate dehydrogenase flavoprotein subunit: KJS94_05955; succinate dehydrogenase iron-sulfur subunit: KJS94_05945; succinate dehydrogenase cytochrome b subunit: KJS94_05960.
- L-Threonine <=> Glycine. L-Threonine <=> Glycine + Acetaldehyde (R00751, EC 4.1.2.48). Catalysed by threonine aldolase: ltaE (KJS94_04695).
- L-Threonine <=> 2-Oxobutanoate. L-Threonine <=> 2-Oxobutanoate + Ammonia (R00996, EC 4.3.1.19). Catalysed by threonine dehydratase: ilvA.
- Links Echinenone and 3'-Hydroxyechinenone. Echinenone + 2 Reduced ferredoxin + H+ + Oxygen <=> 3'-Hydroxyechinenone + 2 Oxidized ferredoxin + H2O (R07561, EC 1.14.15.24). Catalysed by beta-carotene 3-hydroxylase: KJS94_16655.
- Links 3'-Hydroxyechinenone and Adonixanthin. 3'-Hydroxyechinenone + 2 Reduced ferredoxin + H+ + Oxygen <=> Adonixanthin + 2 Oxidized ferredoxin + H2O (R07569, EC 1.14.15.24). Catalysed by beta-carotene 3-hydroxylase: KJS94_16655.
- Echinenone <=> 3-Hydroxyechinenone. Echinenone + 2 Reduced ferredoxin + H+ + Oxygen <=> 3-Hydroxyechinenone + 2 Oxidized ferredoxin + H2O (R07562, EC 1.14.15.24). Catalysed by beta-carotene 3-hydroxylase: KJS94_16655.
- 3-Hydroxyechinenone <=> Adonixanthin. 3-Hydroxyechinenone + 2 Reduced ferredoxin + H+ + Oxygen <=> Adonixanthin + 2 Oxidized ferredoxin + H2O (R07570, EC 1.14.15.24). Catalysed by beta-carotene 3-hydroxylase: KJS94_16655.
- Fe-coproporphyrin III <=> Coproporphyrin III. Fe-coproporphyrin III + 2 H+ <=> Coproporphyrin III + Fe2+ (R11329, EC 4.99.1.9). Catalysed by protoporphyrin/coproporphyrin ferrochelatase: hemH.
- Aminofructose 6-phosphate <=> Iminoerythrose 4-phosphate. Aminofructose 6-phosphate + D-Ribose 5-phosphate <=> Iminoerythrose 4-phosphate + Sedoheptulose 7-phosphate (R06590, EC 2.2.1.1). Catalysed by transketolase: KJS94_10335.
- AMP <=> ADP. ATP + AMP <=> 2 ADP (R00127, EC 2.7.4.3). Catalysed by adenylate kinase: KJS94_13975.
- IMP <=> 1-(5'-Phosphoribosyl)-5-formamido-4-imidazolecarboxamide. IMP + H2O <=> 1-(5'-Phosphoribosyl)-5-formamido-4-imidazolecarboxamide (R01127, EC 3.5.4.10). Catalysed by phosphoribosylaminoimidazolecarboxamide formyltransferase / IMP cyclohydrolase: purH (KJS94_10850).
- IMP <=> Xanthosine 5'-phosphate. IMP + NAD+ + H2O <=> Xanthosine 5'-phosphate + NADH + H+ (R01130, EC 1.1.1.205). Catalysed by IMP dehydrogenase: guaB (KJS94_01010).
- Xanthosine 5'-phosphate <=> Xanthine. Xanthosine 5'-phosphate + Diphosphate <=> Xanthine + 5-Phospho-alpha-D-ribose 1-diphosphate (R02142, EC 2.4.2.8). Catalysed by hypoxanthine phosphoribosyltransferase: hpt (KJS94_08755).
- Xanthosine 5'-phosphate <=> Xanthosine. Xanthosine 5'-phosphate + H2O <=> Xanthosine + Orthophosphate (R02719, EC 3.1.3.5). Catalysed by 5'-nucleotidase: KJS94_18190; 5'/3'-nucleotidase: surE (KJS94_08395).
- Xanthosine <=> Xanthine. Xanthosine + Orthophosphate <=> Xanthine + alpha-D-Ribose 1-phosphate (R02297, EC 2.4.2.1). Catalysed by purine-nucleoside phosphorylase: KJS94_03015.
- L-Asparagine <=> L-Aspartate. L-Asparagine + H2O <=> L-Aspartate + Ammonia (R00485, EC 3.5.1.1). Catalysed by L-asparaginase: KJS94_09935.
- Sulfate <=> Adenylyl sulfate. ATP + Sulfate <=> Diphosphate + Adenylyl sulfate (R00529, EC 2.7.7.4). Catalysed by sulfate adenylyltransferase subunit 1: KJS94_04560; sulfate adenylyltransferase subunit 2: KJS94_04545.
- L-Asparagine <=> L-Aspartate. ATP + L-Aspartate + L-Glutamine + H2O <=> AMP + Diphosphate + L-Asparagine + L-Glutamate (R00578, EC 6.3.5.4). Catalysed by asparagine synthase (glutamine-hydrolysing): asnB (KJS94_13930).
- N-Acetylornithine <=> L-Ornithine. N-Acetylornithine + H2O <=> Acetate + L-Ornithine (R00669, EC 3.5.1.16). Catalysed by acetylornithine deacetylase: KJS94_01880.
- Ethanol <=> Acetaldehyde. Ethanol + NADP+ <=> Acetaldehyde + NADPH + H+ (R00746, EC 1.1.1.2). Catalysed by alcohol dehydrogenase (NADP+): KJS94_03830.
- 5-Phosphoribosylamine <=> 5-Phospho-alpha-D-ribose 1-diphosphate. 5-Phosphoribosylamine + Diphosphate + L-Glutamate <=> L-Glutamine + 5-Phospho-alpha-D-ribose 1-diphosphate + H2O (R01072, EC 2.4.2.14). Catalysed by amidophosphoribosyltransferase: KJS94_14020.
- L-Leucine <=> 4-Methyl-2-oxopentanoate. L-Leucine + 2-Oxoglutarate <=> 4-Methyl-2-oxopentanoate + L-Glutamate (R01090, EC 2.6.1.42). Catalysed by branched-chain amino acid aminotransferase: KJS94_07595, KJS94_07950.
- alpha-D-Glucose <=> beta-D-Glucose (R01602, EC 5.1.3.3). Catalysed by aldose 1-epimerase: KJS94_16195.
- beta-D-Glucose <=> beta-D-Glucose 6-phosphate. ATP + beta-D-Glucose <=> ADP + beta-D-Glucose 6-phosphate (R01600, EC 2.7.1.2). Catalysed by glucokinase: KJS94_05090, KJS94_09585.
- beta-D-Glucose <=> beta-D-Glucose 6-phosphate. Polyphosphate + beta-D-Glucose <=> Polyphosphate + beta-D-Glucose 6-phosphate (R02187, EC 2.7.1.63). Catalysed by polyphosphate glucokinase: KJS94_14980.
- alpha-D-Glucose <=> alpha-D-Glucose 6-phosphate. ATP + alpha-D-Glucose <=> ADP + alpha-D-Glucose 6-phosphate (R01786, EC 2.7.1.2). Catalysed by glucokinase: KJS94_05090, KJS94_09585.
- alpha-D-Glucose <=> alpha-D-Glucose 6-phosphate. Polyphosphate + alpha-D-Glucose <=> Polyphosphate + alpha-D-Glucose 6-phosphate (R02189, EC 2.7.1.63). Catalysed by polyphosphate glucokinase: KJS94_14980.
- Prunasin <=> Mandelonitrile. Prunasin + H2O <=> Mandelonitrile + D-Glucose (R02558, EC 3.2.1.21). Catalysed by beta-glucosidase: KJS94_13555, bglX; beta-glucosidase: KJS94_06655.
- Prunasin <=> Amygdalin. Prunasin + D-Glucose <=> Amygdalin + H2O (R02985, EC 3.2.1.21). Catalysed by beta-glucosidase: KJS94_13555, bglX; beta-glucosidase: KJS94_06655.
- (S)-3-Hydroxybutanoyl-CoA <=> Crotonoyl-CoA. (S)-3-Hydroxybutanoyl-CoA <=> Crotonoyl-CoA + H2O (R03026, EC 4.2.1.150). Catalysed by short-chain-enoyl-CoA hydratase: KJS94_09980.
- Links (S)-2-Methylbutanoyl-CoA and CoA. (S)-2-Methylbutanoyl-CoA + Enzyme N6-(dihydrolipoyl)lysine <=> CoA + [Dihydrolipoyllysine-residue (2-methylpropanoyl)transferase] S-(2-methylbutanoyl)dihydrolipoyllysine (R03174, EC 2.3.1.168). Catalysed by 2-oxoisovalerate dehydrogenase E2 component (dihydrolipoyl transacylase): KJS94_05270.
- 5-Phosphoribosylamine <=> 5'-Phosphoribosylglycinamide. ATP + 5-Phosphoribosylamine + Glycine <=> ADP + Orthophosphate + 5'-Phosphoribosylglycinamide (R04144, EC 6.3.4.13). Catalysed by phosphoribosylamine---glycine ligase: purD (KJS94_16930).
- 5'-Phosphoribosylglycinamide <=> 5'-Phosphoribosyl-N-formylglycinamide. 10-Formyltetrahydrofolate + 5'-Phosphoribosylglycinamide <=> Tetrahydrofolate + 5'-Phosphoribosyl-N-formylglycinamide (R04325, EC 2.1.2.2). Catalysed by phosphoribosylglycinamide formyltransferase 1: purN (KJS94_12890).
- 5'-Phosphoribosyl-N-formylglycinamide <=> 2-(Formamido)-N1-(5'-phosphoribosyl)acetamidine. ATP + 5'-Phosphoribosyl-N-formylglycinamide + L-Glutamine + H2O <=> ADP + Orthophosphate + 2-(Formamido)-N1-(5'-phosphoribosyl)acetamidine + L-Glutamate (R04463, EC 6.3.5.3). Catalysed by phosphoribosylformylglycinamidine synthase subunit PurS: purS (KJS94_08595); phosphoribosylformylglycinamidine synthase subunit PurQ / glutaminase: purQ; phosphoribosylformylglycinamidine synthase subunit PurL: purL (KJS94_07680).
- 2-(Formamido)-N1-(5'-phosphoribosyl)acetamidine <=> Aminoimidazole ribotide. ATP + 2-(Formamido)-N1-(5'-phosphoribosyl)acetamidine <=> ADP + Orthophosphate + Aminoimidazole ribotide (R04208, EC 6.3.3.1). Catalysed by phosphoribosylformylglycinamidine cyclo-ligase: KJS94_05910.
- Aminoimidazole ribotide <=> 5-Carboxyamino-1-(5-phospho-D-ribosyl)imidazole. ATP + Aminoimidazole ribotide + HCO3- <=> ADP + Orthophosphate + 5-Carboxyamino-1-(5-phospho-D-ribosyl)imidazole (R07404, EC 6.3.4.18). Catalysed by 5-(carboxyamino)imidazole ribonucleotide synthase: KJS94_06420.
- 5-Carboxyamino-1-(5-phospho-D-ribosyl)imidazole <=> 1-(5-Phospho-D-ribosyl)-5-amino-4-imidazolecarboxylate (R07405, EC 5.4.99.18). Catalysed by 5-(carboxyamino)imidazole ribonucleotide mutase: purE (KJS94_06440).
- 1-(5-Phospho-D-ribosyl)-5-amino-4-imidazolecarboxylate <=> 1-(5'-Phosphoribosyl)-5-amino-4-(N-succinocarboxamide)-imidazole. ATP + 1-(5-Phospho-D-ribosyl)-5-amino-4-imidazolecarboxylate + L-Aspartate <=> ADP + Orthophosphate + 1-(5'-Phosphoribosyl)-5-amino-4-(N-succinocarboxamide)-imidazole (R04591, EC 6.3.2.6). Catalysed by phosphoribosylaminoimidazole-succinocarboxamide synthase: KJS94_05620.
- 1-(5'-Phosphoribosyl)-5-amino-4-(N-succinocarboxamide)-imidazole <=> 1-(5'-Phosphoribosyl)-5-amino-4-imidazolecarboxamide. 1-(5'-Phosphoribosyl)-5-amino-4-(N-succinocarboxamide)-imidazole <=> Fumarate + 1-(5'-Phosphoribosyl)-5-amino-4-imidazolecarboxamide (R04559, EC 4.3.2.2). Catalysed by adenylosuccinate lyase: purB (KJS94_04280).
- 1-(5'-Phosphoribosyl)-5-amino-4-imidazolecarboxamide <=> 1-(5'-Phosphoribosyl)-5-formamido-4-imidazolecarboxamide. 10-Formyltetrahydrofolate + 1-(5'-Phosphoribosyl)-5-amino-4-imidazolecarboxamide <=> Tetrahydrofolate + 1-(5'-Phosphoribosyl)-5-formamido-4-imidazolecarboxamide (R04560, EC 2.1.2.3). Catalysed by phosphoribosylaminoimidazolecarboxamide formyltransferase / IMP cyclohydrolase: purH.
- 2-Octaprenyl-6-methoxy-1,4-benzoquinone <=> 2-Octaprenyl-3-methyl-6-methoxy-1,4-benzoquinone. 2-Octaprenyl-6-methoxy-1,4-benzoquinone + S-Adenosyl-L-methionine <=> 2-Octaprenyl-3-methyl-6-methoxy-1,4-benzoquinone + S-Adenosyl-L-homocysteine (R04990). Catalysed by demethylmenaquinone methyltransferase / 2-methoxy-6-polyprenyl-1,4-benzoquinol methylase: ubiE.
- D-Fructose <=> D-Fructose 6-phosphate. ATP + D-Fructose <=> ADP + D-Fructose 6-phosphate (R00760, EC 2.7.1.4). Catalysed by fructokinase: KJS94_08825, KJS94_17265.
- Sucrose <=> D-Fructose. Sucrose + H2O <=> D-Fructose + D-Glucose (R00801, EC 3.2.1.26). Catalysed by beta-fructofuranosidase: KJS94_06175.
- (S)-3-Methyl-2-oxopentanoic acid + Enzyme N6-(lipoyl)lysine <=> [Dihydrolipoyllysine-residue (2-methylpropanoyl)transferase] S-(2-methylbutanoyl)dihydrolipoyllysine + CO2 (R04225, EC 1.2.4.4). Catalysed by 2-oxoisovalerate dehydrogenase E1 component: KJS94_01090, KJS94_12950.
- Enzyme N6-(dihydrolipoyl)lysine + NAD+ <=> Enzyme N6-(lipoyl)lysine + NADH + H+ (R07618, EC 1.8.1.4). Catalysed by dihydrolipoyl dehydrogenase: lpdA.

[Other genes on the map]
- plsX (KJS94_05770): phosphate acyltransferase PlsX [K03621; EC 2.3.1.274]
- KJS94_17240: VCBS repeat-containing protein [K21162]

[Modules complete in this genome]
- Lysine biosynthesis, DAP aminotransferase pathway, aspartate => lysine (M00527)
- Valine/isoleucine biosynthesis, pyruvate => valine / 2-oxobutanoate => isoleucine (M00019)
- Cysteine biosynthesis, serine => cysteine (M00021)
- Tryptophan biosynthesis, chorismate => tryptophan (M00023)
- C10-C20 isoprenoid biosynthesis, bacteria (M00364)
- Histidine biosynthesis, PRPP => histidine (M00026)
- Threonine biosynthesis, aspartate => homoserine => threonine (M00018)
- Heme biosynthesis, plants and bacteria, glutamate => heme (M00121)
- C5 isoprenoid biosynthesis, non-mevalonate pathway (M00096)
- Leucine biosynthesis, 2-oxoisovalerate => 2-oxoisocaproate (M00432)
- dTDP-L-Rha biosynthesis, Glc-1P => dTDP-L-Rha (M00793)
- Zeaxanthin biosynthesis, lycopene => beta-carotene => zeaxanthin (M01045)

[Related pathways]
- Glycolysis / Gluconeogenesis; Citrate cycle (TCA cycle); Pentose phosphate pathway; Ascorbate and aldarate metabolism; Ubiquinone and other terpenoid-quinone biosynthesis; Arginine biosynthesis; Purine metabolism; Alanine, aspartate and glutamate metabolism; Glycine, serine and threonine metabolism; Monobactam biosynthesis; Cysteine and methionine metabolism; Valine, leucine and isoleucine degradation; Valine, leucine and isoleucine biosynthesis; Lysine biosynthesis; Carbapenem biosynthesis; Histidine metabolism; Tryptophan metabolism; Phenylalanine, tyrosine and tryptophan biosynthesis; Novobiocin biosynthesis; Phosphonate and phosphinate metabolism; Cyanoamino acid metabolism; Starch and sucrose metabolism; Streptomycin biosynthesis; Polyketide sugar unit biosynthesis; Acarbose and validamycin biosynthesis; Glycerophospholipid metabolism; alpha-Linolenic acid metabolism; Glyoxylate and dicarboxylate metabolism; Butanoate metabolism; Riboflavin metabolism; Pantothenate and CoA biosynthesis; Porphyrin metabolism; Terpenoid backbone biosynthesis; Carotenoid biosynthesis; Biosynthesis of various plant secondary metabolites
